Biotin metabolism in Cyanothece sp. (strain PCC 8802)
Subsystem of Path2Models BMID000000141964, a genome-scale metabolic model of Cyanothece sp. (strain PCC 8802). It holds 16 reactions and 13 genes.
The model assigns no subsystems; reactions are grouped by the KEGG pathway of their KEGG reaction, so a group may be only a fragment of its pathway. Arrows are two-way because the pipeline did not curate directions.

1. Biotinyl-5'-AMP:apo-[carboxylase] ligase (AMP-forming), EC 6.3.4.10, 6.3.4.11, 6.3.4.15, 6.3.4.9
   H(+) + AMP + Holo-[carboxylase] <-> biotinyl-5'-AMP + Apo-[carboxylase]  (intracellular)
   Genes: Cyan8802_3332

2. biotin:CoA ligase (AMP-forming), EC 6.2.1.11, 6.3.4.10, 6.3.4.11, 6.3.4.15, 6.3.4.9
   H(+) + ATP + biotin <-> diphosphate(3-) + biotinyl-5'-AMP  (intracellular)
   Genes: Cyan8802_3332

3. 6-Carboxyhyxanoate:CoA ligase (AMP-forming), EC 6.2.1.14
   diphosphate(3-) + AMP + pimeloyl-CoA(5-) <-> CoA + pimelate(2-) + ATP  (intracellular)
   Genes: MetaCyc_GJC3_65_MONOMER

4. dethiobiotin:sulfur sulfurtransferase, EC 2.8.1.6
   2 H(+) + dethiobiotin(1-) + 2 S-adenosyl-L-methionine + 2 e(-) + a sulfur acceptor <-> biotin + 2 5'-deoxyadenosine + 2 L-methionine zwitterion  (intracellular)
   Genes: Cyan8802_0141

5. 7,8-Diaminononanoate:carbon-dioxide cyclo-ligase, EC 6.3.3.3
   3 H(+) + dethiobiotin(1-) + ADP + phosphate <-> 7,8-diaminononanoate cation + CO(2) + ATP  (intracellular)
   Genes: Cyan8802_3426 or MetaCyc_GJC3_3459_MONOMER

6. 6-Carboxyhexanoyl-CoA:L-alanine C-carboxyhexanoyltransferase (decarboxylating), EC 2.3.1.47
   H(+) + L-alanine zwitterion + pimeloyl-CoA(5-) <-> 8-amino-7-oxononanoic acid zwitterion + CoA + CO(2)  (intracellular)
   Genes: Cyan8802_0065 or MetaCyc_GJC3_65_MONOMER

7. RXN-11484.c, EC 2.3.1.47
   8-amino-7-oxononanoic acid zwitterion + CO(2) + holo-[acyl-carrier protein] <-> Pimelyl-[acyl-carrier protein] + L-alanine zwitterion  (intracellular)
   Genes: Cyan8802_0065

8. S-Adenosyl-L-methionine:8-amino-7-oxononanoate aminotransferase, EC 2.6.1.62
   8-amino-7-oxononanoic acid zwitterion + S-adenosyl-L-methionine <-> 7,8-diaminononanoate cation + S-adenosyl-4-methylthio-2-oxobutanoate  (intracellular)
   Genes: MetaCyc_GJC3_2026_MONOMER

9. glutaryl-[acp]-methyl-ester:malonyl-[acyl-carrier protein] C-acyltransferase (decarboxylating), EC 2.3.1.179, 2.3.1.41
   CO(2) + holo-[acyl-carrier protein] + 3-Ketopimeloyl-[acp] methyl ester <-> carboxyacetyl-[acyl-carrier protein] + Glutaryl-[acp] methyl ester  (intracellular)
   Genes: Cyan8802_1206 or Cyan8802_2873

10. glutaryl-[acp]-methyl-ester:NADP+ oxidoreductase, EC 1.3.1.10
   H(+) + NADPH + Enoylglutaryl-[acp] methyl ester <-> NADP(+) + Glutaryl-[acp] methyl ester  (intracellular)
   Genes: Cyan8802_2081

11. 3-hydroxyglutaryl-[acp]-methyl-ester:NADP+ oxidoreductase, EC 1.1.1.100
   H(+) + NADPH + 3-Ketoglutaryl-[acp] methyl ester <-> NADP(+) + 3-Hydroxyglutaryl-[acp] methyl ester  (intracellular)
   Genes: Cyan8802_2434 or Cyan8802_4325

12. 3-hydroxyglutaryl-[acp]-methyl-ester hydro-lyase, EC 4.2.1.59
   H2O + Enoylglutaryl-[acp] methyl ester <-> 3-Hydroxyglutaryl-[acp] methyl ester  (intracellular)
   Genes: Cyan8802_1975

13. 3-hydroxypimeloyl-[acp]-methyl-ester:NADP+ oxidoreductase, EC 1.1.1.100
   H(+) + NADPH + 3-Ketopimeloyl-[acp] methyl ester <-> NADP(+) + 3-Hydroxypimeloyl-[acp] methyl ester  (intracellular)
   Genes: Cyan8802_2434 or Cyan8802_4325

14. 3-hydroxypimeloyl-[acp]-methyl-ester hydro-lyase, EC 4.2.1.59
   H2O + Enoylpimeloyl-[acp] methyl ester <-> 3-Hydroxypimeloyl-[acp] methyl ester  (intracellular)
   Genes: Cyan8802_1975

15. pimelyl-[acyl-carrier protein]-methyl-ester:NADP+ oxidoreductase, EC 1.3.1.10
   H(+) + NADPH + Enoylpimeloyl-[acp] methyl ester <-> Pimelyl-[acyl-carrier protein] methyl ester + NADP(+)  (intracellular)
   Genes: Cyan8802_2081

16. malonyl-[acyl-carrier protein]-methyl-ester:malonyl-[acyl-carrier protein] C-acyltransferase, EC 2.3.1.179, 2.3.1.41
   CO(2) + holo-[acyl-carrier protein] + 3-Ketoglutaryl-[acp] methyl ester <-> carboxyacetyl-[acyl-carrier protein] + Malonyl-[acp] methyl ester  (intracellular)
   Genes: Cyan8802_1206 or Cyan8802_2873

Genes: Cyan8802_3332, Cyan8802_0141, Cyan8802_3426, MetaCyc_GJC3_3459_MONOMER, Cyan8802_0065, MetaCyc_GJC3_65_MONOMER, Cyan8802_2434, Cyan8802_4325, Cyan8802_1975, Cyan8802_2081, Cyan8802_1206, Cyan8802_2873, MetaCyc_GJC3_2026_MONOMER